# Cardiolipin Biosynthesis CL(15:0/i-17:0/i-18:0/i-24:0) (SMP0663798)

Organism: Rattus norvegicus
Category: Metabolite Pathway / Metabolic
Propagated by homology from SMP0223284

## Description
Cardiolipin (CL) is an important component of the inner mitochondrial membrane where it constitutes about 20% of the total lipid composition. It is essential for the optimal function of numerous enzymes that are involved in mitochondrial energy metabolism (Wikipedia). Cardiolipin biosynthesis occurs mainly in the mitochondria, but there also exists an alternative synthesis route for CDP-diacylglycerol that takes place in the endoplasmic reticulum. This second route may supplement this pathway. All membrane-localized enzymes are coloured dark green in the image. First, dihydroxyacetone phosphate (or glycerone phosphate) from glycolysis is used by the cytosolic enzyme glycerol-3-phosphate dehydrogenase [NAD(+)] to synthesize sn-glycerol 3-phosphate. Second, the mitochondrial outer membrane enzyme glycerol-3-phosphate acyltransferase esterifies an acyl-group to the sn-1 position of sn-glycerol 3-phosphate to form 1-acyl-sn-glycerol 3-phosphate (lysophosphatidic acid or LPA). Third, the enzyme 1-acyl-sn-glycerol-3-phosphate acyltransferase converts LPA into phosphatidic acid (PA or 1,2-diacyl-sn-glycerol 3-phosphate) by esterifying an acyl-group to the sn-2 position of the glycerol backbone. PA is then transferred to the inner mitochondrial membrane to continue cardiolipin synthesis. Fourth, magnesium-dependent phosphatidate cytidylyltransferase catalyzes the conversion of PA into CDP-diacylglycerol. Fifth, CDP-diacylglycerol--glycerol-3-phosphate 3-phosphatidyltransferase synthesizes phosphatidylglycerophosphate (PGP). Sixth, phosphatidylglycerophosphatase and protein-tyrosine phosphatase dephosphorylates PGP to form phosphatidylglycerol (PG). Last, cardiolipin synthase catalyzes the synthesis of cardiolipin by transferring a phosphatidyl group from a second CDP-diacylglycerol to PG. It requires a divalent metal cation cofactor.

## References
PMID 15057822, PMID 22673903, PMID 15489334, PMID 15632090